GSMM_BcATCC14579_C6 (alexjouvett/GSMM_BcATCC14579_C6): genome-scale metabolic model of an organism or community that the file does not name
File GSMM_BcATCC14579_C6.sbml in the GitHub repository alexjouvett/GSMM_BcATCC14579_C6.
Description: This model was built with CarveMe version 1.2.2

The model has 1989 reactions, 1362 metabolites and 1076 genes. Metabolites by compartment: cytosol 889, periplasm 247, extracellular space 226.
The model file names no subsystems; reactions are grouped by the subsystem or pathway that their identifiers have in BiGG, VMH, KEGG or MetaCyc, so a group may be only a fragment of its pathway.

Subsystems (reactions, genes):
- Exchange and demand reactions: 228, 0
- Transport, Inner Membrane: 176, 101
- Transport: 135, 181
- Glycerophospholipid metabolism: 125, 16
- Cofactor and Prosthetic Group Biosynthesis: 125, 126
- Nucleotide Salvage Pathway: 109, 62
- Transport, Outer Membrane Porin: 97, 2
- Alternate Carbon Metabolism: 90, 72
- Cell Envelope Biosynthesis: 72, 41
- Transport, extracellular: 53, 50
- Membrane Lipid Metabolism: 45, 19
- Lipopolysaccharide Biosynthesis / Recycling: 35, 9
- Murein Recycling: 29, 12
- Arginine and proline metabolism: 28, 39
- Inorganic Ion Transport and Metabolism: 28, 27
- Oxidative Phosphorylation: 27, 38
- Amino acids and related molecules: 26, 21
- Transport, Outer Membrane: 24, 2
- Methionine Metabolism: 21, 15
- Tyrosine, Tryptophan, and Phenylalanine Metabolism: 21, 23
- Reactions with no subsystem: 21, 20
- Fatty acid synthesis: 20, 10
- Valine, leucine, and isoleucine metabolism: 19, 16
- Glycolysis / Gluconeogenesis: 19, 34
- Lipids: 18, 19
- Purine and Pyrimidine Biosynthesis: 18, 20
- Cysteine Metabolism: 13, 19
- Carbohydrates and related molecules: 13, 13
- Threonine and Lysine Metabolism: 13, 18
- Histidine metabolism: 13, 13
- Pyruvate metabolism: 12, 14
- Citric Acid Cycle: 12, 16
- Folate Metabolism: 12, 14
- Murein Biosynthesis: 12, 8
- Aromatic Compounds Degradation, Toluene Pathway: 11, 1
- Glycine and Serine Metabolism: 11, 12
- Pentose phosphate pathway: 10, 10
- Membrane Metabolism: 9, 2
- Alanine and Aspartate Metabolism: 8, 14
- Nucleotides and nucleic acids: 8, 6
- Phosphate and sulfur: 8, 2
- Cell wall: 8, 5
- Nitrogen metabolism: 7, 6
- Valine, leucine and isoleucine degradation: 7, 9
- Energy Metabolism: 7, 4
- Anaplerotic Reactions: 7, 8
- Tyrosine metabolism: 6, 4
- Aromatic Compounds Degradation, Nicotinic acid pathway: 6, 1
- Aromatic Compounds Degradation, B Ketoadipate pathway: 5, 2
- Aromatic Compound degradation: 5, 2
- Coenzymes and prosthetic groups: 5, 6
- TCA cycle: 5, 6
- Methylglyoxal Metabolism: 5, 9
- Membrane bioenergetics: 5, 14
- Pyrimidine metabolism: 5, 5
- Fatty Acid Degradation: 4, 6
- Nucleotide Metabolism: 4, 5
- Amino Acid Metabolism: 4, 5
- Butanoate metabolism: 4, 5
- Fatty Acid Metabolism: 4, 1
- Glyoxylate Metabolism: 4, 3
- Glyoxylate and dicarboxylate metabolism: 4, 5
- NAD Metabolism: 4, 2
- Aromatic Acid Breakdown: 3, 2
- Glycerolipid metabolism: 3, 5
- ATP-driven transport: 3, 6
- Starch and sucrose metabolism: 3, 3
- 4 hydroxyphenylacetate catabolism: 3, 1
- Purine metabolism: 3, 3
- Fatty acid activation: 3, 3
- Respiratory chain: 3, 4
- Mannan Metabolism: 3, 1
- Glucan Metabolism: 3, 1
- Central Metabolism: 3, 2
- Propanoate metabolism: 2, 3
- Starch metabolism: 2, 1
- Other Amino Acid Metabolism: 2, 1
- Folate biosynthesis: 2, 2
- Riboflavin metabolism: 2, 3
- Fructose and mannose metabolism: 2, 3
- Glutamate metabolism: 2, 3
- Oxidoreduction of electron transfer metabolites: 2, 4
- Biomass and maintenance functions: 2, 3
- Respiration: 2, 2
- Ubiquinone and other terpenoid-quinone biosynthesis: 1, 1
- Benzoate degradation: 1, 1
- Carbohydrate Metabolism: 1, 1
- Vitamins & Cofactor Biosynthesis: 1, 2
- Alternate Carbon, Butanediol Metabolism: 1, 7
- Purine metabolism (De novo): 1, 2
- Stickland Reaction: 1, 1
- Redox Metabolism: 1, 1
- Phenylalanine, tyrosine and tryptophan biosynthesis: 1, 2
- Sulfur metabolism: 1, 1
- ARG transport: 1, 1
- Alternate Carbon and Nitrogen source, Amines and Polyamines Metabolism: 1, 1
- Secondary transporters: 1, 0
- Phenylacetyl-CoA pathway: 1, 1
- Cellulose Metabolism: 1, 1
- Methane metabolism: 1, 2
- Photosynthesis: 1, 1
- Teichoic acid biosynthesis: 1, 0
- Glycolysis: 1, 0
- Galactose metabolism: 1, 0
- Glycine, serine and threonine metabolism: 1, 2
- One carbon pool by folate: 1, 2
- Putative Transporters: 1, 1
- Glutathione metabolism: 1, 1
- Nitrite metabolism: 1, 1
- Terpenoid backbone biosynthesis: 1, 1
- Fatty acid elongation: 1, 7
- Inositol phosphate metabolism: 1, 1
- 1 2 Propanediol Catabolism: 1, 1
- Inositol Metabolism: 1, 1
- Nicotinate and nicotinamide metabolism: 1, 1
- Nitrate Reduction Pathway: 1, 0
- ORN transport: 1, 3
- Photorespiration/Glyoxylate Degredation: 1, 1
- Phenylalanine metabolism: 1, 4
- Vitamins and Cofactor Biosynthesis: 1, 1
- Raffinose Metabolism: 1, 1
- Alternate Carbon source: 1, 0
- Nucleotides: 1, 1
- FUM transport: 1, 1
- Lipopolysaccharide biosynthesis: 1, 1
- Cofactor and Prosthetic Group Metabolism: 1, 5
- Thiamine metabolism: 1, 2
- Tryptophan metabolism: 1, 3
- Aminosugar metabolism: 1, 1
- Transport, ABC system: 1, 1
- UTP/CTP de novo Synthesis: 1, 0

Biomass reaction Biomass reaction: 0.0002165 10-Formyltetrahydrofolate + 0.498716 L-Alanine + 0.0002165 S-Adenosyl-L-methionine + 0.28717 L-Arginine + 0.234029 L-Asparagine + 0.234029 L-Aspartate + 52.5472 ATP + 0.00505328 Calcium + 0.00505328 Chloride + 0.00055921 Coenzyme A + 9.70851e-05 Co2+ + 0.129616 CTP + 0.000688333 Cu2+ + 0.0889105 L-Cysteine + 0.0254033 DATP + 0.0262295 DCTP + 0.0262295 DGTP + 0.0254033 DTTP + 0.0002165 Flavin adenine dinucleotide oxidized + 0.00651927 Fe2+ + 0.00758041 Fe3+ + 0.255489 L-Glutamine + 0.255489 L-Glutamate + 0.59478 Glycine + 0.000970851 Glycerol teichoic acid n45 unlinked unsubstituted + 0.000970851 Glycerol teichoic acid n45 unlinked D ala substituted + 0.000970851 Glycerol teichoic acid n45 unlinked glucose substituted + 0.208826 GTP + 47.1848 H2O + 0.0919765 L-Histidine + 0.28206 L-Isoleucine + 0.189503 Potassium + 0.437399 L-Leucine + 4.85426e-05 Lipoteichoic acid n24 linked glucose substituted + 4.85426e-05 Lipoteichoic acid n24 linked N acetyl D glucosamine + 4.85426e-05 Lipoteichoic acid n24 linked D alanine substituted + 4.85426e-05 Lipoteichoic acid n24 linked unsubstituted + 0.333158 L-Lysine + 0.149206 L-Methionine + 0.00842213 Magnesium + 0.0002165 5,10-Methylenetetrahydrofolate + 0.000670858 Mn2+ + 9.70851e-05 Menaquinol 8 + 0.00177763 Nicotinamide adenine dinucleotide + 0.00043397 Nicotinamide adenine dinucleotide phosphate + 0.00970851 Peptidoglycan subunit of Bacillus subtilis + 0.179865 L-Phenylalanine + 0.214611 L-Proline + 0.0002165 Pyridoxal 5'-phosphate + 0.0002165 Riboflavin + 0.209502 L-Serine + 0.00421155 Sulfate + 0.0002165 5,6,7,8-Tetrahydrofolate + 0.0002165 Thiamine diphosphate + 0.246292 L-Threonine + 0.0551861 L-Tryptophan + 0.133876 L-Tyrosine + 0.139904 UTP + 0.410827 L-Valine + 0.00033106 Zinc => 52.3774 ADP + 52.3774 H+ + 52.3732 Phosphate + 0.751345 Diphosphate